Methionine and cysteine metabolism in Enterobacter hormaechei FDAARGOS 68
Subsystem of AGORA2 Enterobacter hormaechei FDAARGOS 68, a genome-scale metabolic model of Enterobacter hormaechei FDAARGOS 68, version 2.01. It holds 26 reactions and 22 genes.

- 2-Hydroxy-3-keto-5-methylthiopentenyl-1-phosphate → 2,3-diketo-5-methylthio-1-phosphopentane in the cytosol. 2-Hydroxy-3-keto-5-methylthiopentenyl-1-phosphate isomerase (EC 5.3.2.5), encoded by Enterobacter_hormaechei_FDAARGOS_68__.RAST.CDS.2914.
- 2,3-diketo-5-methylthio-1-phosphopentane + H2O → 1,2-Dihydroxy-5-(Methylthio)Pent-1-En-3-One + H+ + phosphate in the cytosol. Acireductone Synthase (Homo Sapiens), encoded by Enterobacter_hormaechei_FDAARGOS_68__.RAST.CDS.2914.
- 1,2-Dihydroxy-5-(Methylthio)Pent-1-En-3-One + O2 → 2-keto-4-methylthiobutyrate + Formate + H+ in the cytosol. Acireductone Dixoygenase 1 (Homo Sapiens), encoded by Enterobacter_hormaechei_FDAARGOS_68__.RAST.CDS.2915.
- 2-keto-4-methylthiobutyrate + L-glutamate → 2-Oxoglutarate + L-methionine in the cytosol. 2-keto-4-methylthiobutyrate transamination (EC 2.6.1.5, 2.6.1.57), encoded by Enterobacter_hormaechei_FDAARGOS_68__.RAST.CDS.2912.
- ATP + H2O + L-methionine → S-Adenosyl-L-methionine + phosphate + Diphosphate in the cytosol. Methionine Adenosyltransferase (EC 2.5.1.6), encoded by Enterobacter_hormaechei_FDAARGOS_68__.RAST.CDS.570.
- 5 Methyltetrahydropteroyltri L glutamate + S-Adenosyl-L-homocysteine + H+ ⇌ S-Adenosyl-L-methionine + Tetrahydropteroyltri L glutamate in the cytosol. Methyltransferase (EC 2.1.1.-), encoded by Enterobacter_hormaechei_FDAARGOS_68__.RAST.CDS.2048 or Enterobacter_hormaechei_FDAARGOS_68__.RAST.CDS.3910.
- S-Adenosyl-L-methionine + L-homocysteine → S-Adenosyl-L-homocysteine + H+ + L-methionine in the cytosol. homocysteine S-methyltransferase (EC 2.1.1.10), encoded by Enterobacter_hormaechei_FDAARGOS_68__.RAST.CDS.3187.
- S-Adenosyl-L-homocysteine + H2O ⇌ Adenine + S-Ribosyl-L-homocysteine in the cytosol. S-adenosylhomocysteine nucleosidase reversible (EC 3.2.2.9), encoded by Enterobacter_hormaechei_FDAARGOS_68__.RAST.CDS.3314 and Enterobacter_hormaechei_FDAARGOS_68__.RAST.CDS.3314.
- S-Ribosyl-L-homocysteine → 4,5-dihydroxy-2,3-pentanedione + L-homocysteine in the cytosol. S-ribosylhomocysteine cleavage enzyme (EC 4.4.1.21), encoded by Enterobacter_hormaechei_FDAARGOS_68__.RAST.CDS.806.
- L-homocysteine + L-serine → L-cystathionine + H2O in the cytosol. Cystathionine Beta-Synthase (EC 4.2.1.22), encoded by Enterobacter_hormaechei_FDAARGOS_68__.RAST.CDS.2249.
- L-cystathionine + H2O → 2-Oxobutanoate + L-cysteine + Ammonium in the cytosol. Cystathionine G-Lyase (EC 4.4.1.1), encoded by Enterobacter_hormaechei_FDAARGOS_68__.RAST.CDS.2250.
- H2O + O-Succinyl-L-homoserine ⇌ 2-Oxobutanoate + H+ + Ammonium + Succinate in the cytosol. O-succinylhomoserine lyase (elimination), reversible (EC 4.2.99.9), encoded by Enterobacter_hormaechei_FDAARGOS_68__.RAST.CDS.4247.
- L-cysteine + O-Succinyl-L-homoserine ⇌ L-cystathionine + H+ + Succinate in the cytosol. O-succinylhomoserine lyase reversible (EC 4.2.99.9), encoded by Enterobacter_hormaechei_FDAARGOS_68__.RAST.CDS.4247.
- L-cystathionine + H2O → L-homocysteine + Ammonium + Pyruvate in the cytosol. cystathionine b-lyase (EC 4.4.1.8), encoded by Enterobacter_hormaechei_FDAARGOS_68__.RAST.CDS.515.
- L-homocysteine + S-Methyl-L-methionine → H+ + 2 L-methionine in the cytosol. Homocysteine Methyltransferase (EC 2.1.1.10), encoded by Enterobacter_hormaechei_FDAARGOS_68__.RAST.CDS.3187.
- L-Methionine Sulfoxide + Reduced thioredoxin ⇌ H2O + L-methionine + Oxidized thioredoxin in the cytosol. L-methionine-S-oxide reductase, reversible (EC 1.8.4.13, 1.8.4.14), encoded by Enterobacter_hormaechei_FDAARGOS_68__.RAST.CDS.3647.
- 5-Methyltetrahydrofolate + L-homocysteine ⇌ H+ + L-methionine + 5,6,7,8-Tetrahydrofolate in the cytosol. 5-MethyltetrahydrofolateL-homocysteine S-methyltransferase (EC 2.1.1.13), encoded by Enterobacter_hormaechei_FDAARGOS_68__.RAST.CDS.3839.
- O-Acetyl-L-serine + Reduced thioredoxin + thiosulfate(2-) ⇌ Acetate + L-cysteine + H+ + Sulfite + Oxidized thioredoxin in the cytosol. cysteine synthase (Thiosulfate) (EC 2.5.1.47), encoded by Enterobacter_hormaechei_FDAARGOS_68__.RAST.CDS.1120.
- L-cysteine + H2O → Hydrogen sulfide + Ammonium + Pyruvate in the cytosol. Cysteine Desulfhydrase (EC 4.4.1.1), encoded by Enterobacter_hormaechei_FDAARGOS_68__.RAST.CDS.2250 or Enterobacter_hormaechei_FDAARGOS_68__.RAST.CDS.515.
- O-Acetyl-L-serine + Hydrogen sulfide → Acetate + L-cysteine + H+ in the cytosol. cysteine synthase (EC 2.5.1.47), encoded by Enterobacter_hormaechei_FDAARGOS_68__.RAST.CDS.1120 or Enterobacter_hormaechei_FDAARGOS_68__.RAST.CDS.1114.
- O-Acetyl-L-homoserine + L-cysteine → Acetate + L-cystathionine + H+ in the cytosol. O-Acetyl-L-homoserine succinate-lyase (adding cysteine) (EC 2.5.1.48), encoded by Enterobacter_hormaechei_FDAARGOS_68__.RAST.CDS.4247.
- 5 Methyltetrahydropteroyltri L glutamate + L-homocysteine → L-methionine + Tetrahydropteroyltri L glutamate in the cytosol. 5 methyltetrahydropteroyltriglutamate homocysteine S methyltransferase (EC 2.1.1.14), encoded by Enterobacter_hormaechei_FDAARGOS_68__.RAST.CDS.2048 or Enterobacter_hormaechei_FDAARGOS_68__.RAST.CDS.3910.
- L-homoserine + Succinyl-CoA → CoA + O-Succinyl-L-homoserine in the cytosol. homoserine O-succinyltransferase (EC 2.3.1.46), encoded by Enterobacter_hormaechei_FDAARGOS_68__.RAST.CDS.3844.
- Phosphoadenosine phosphosulfate + Reduced thioredoxin → 2 H+ + adenosine 3,5-bismonophosphate(4-) + Sulfite + Oxidized thioredoxin in the cytosol. RE3009C, encoded by unknown gene and Enterobacter_hormaechei_FDAARGOS_68__.RAST.CDS.737.
- Acetyl-CoA + L-serine → O-Acetyl-L-serine + CoA in the cytosol. Serine acetyltransferase (EC 2.3.1.30), encoded by Enterobacter_hormaechei_FDAARGOS_68__.RAST.CDS.3952.
- L-serine → Ammonium + Pyruvate in the cytosol. L-Serine Ammonia-Lyase Ec:4.3.1.17, encoded by (Enterobacter_hormaechei_FDAARGOS_68__.RAST.CDS.709 or Enterobacter_hormaechei_FDAARGOS_68__.RAST.CDS.1602) and (Enterobacter_hormaechei_FDAARGOS_68__.RAST.CDS.1602 or Enterobacter_hormaechei_FDAARGOS_68__.RAST.CDS.709).

Genes: Enterobacter_hormaechei_FDAARGOS_68__.RAST.CDS.2048, Enterobacter_hormaechei_FDAARGOS_68__.RAST.CDS.3910, Enterobacter_hormaechei_FDAARGOS_68__.RAST.CDS.3314, Enterobacter_hormaechei_FDAARGOS_68__.RAST.CDS.2250, Enterobacter_hormaechei_FDAARGOS_68__.RAST.CDS.515, Enterobacter_hormaechei_FDAARGOS_68__.RAST.CDS.1120, Enterobacter_hormaechei_FDAARGOS_68__.RAST.CDS.1114, Enterobacter_hormaechei_FDAARGOS_68__.RAST.CDS.2249, Enterobacter_hormaechei_FDAARGOS_68__.RAST.CDS.2915, Enterobacter_hormaechei_FDAARGOS_68__.RAST.CDS.2914, Enterobacter_hormaechei_FDAARGOS_68__.RAST.CDS.3187, Enterobacter_hormaechei_FDAARGOS_68__.RAST.CDS.3844, Enterobacter_hormaechei_FDAARGOS_68__.RAST.CDS.570, Enterobacter_hormaechei_FDAARGOS_68__.RAST.CDS.4247, Enterobacter_hormaechei_FDAARGOS_68__.RAST.CDS.3647, Enterobacter_hormaechei_FDAARGOS_68__.RAST.CDS.3839, Enterobacter_hormaechei_FDAARGOS_68__.RAST.CDS.737, Enterobacter_hormaechei_FDAARGOS_68__.RAST.CDS.806, Enterobacter_hormaechei_FDAARGOS_68__.RAST.CDS.3952, Enterobacter_hormaechei_FDAARGOS_68__.RAST.CDS.2912, Enterobacter_hormaechei_FDAARGOS_68__.RAST.CDS.709, Enterobacter_hormaechei_FDAARGOS_68__.RAST.CDS.1602